Abiotrophia defectiva ATCC 49176 (cgj-tang/MAMBO_MCMC_run): Butanoate metabolism
Organism: Abiotrophia defectiva ATCC 49176
3 reactions and 2 genes.
The model file names no subsystems; reactions are grouped by the subsystem or pathway that their identifiers have in BiGG, VMH, KEGG or MetaCyc, so a group may be only a fragment of its pathway.

1. R R butanediol dehydrogenase, EC 1.1.1.4
   R R 2 3 Butanediol + NAD+ ⇌ (R)-Acetoin + H+ + NADH  (cytosol)
   Genes: 592010.4.peg.2475

2. acetoacetyl-CoA reductase reversible
   Acetoacetyl-CoA + H+ + NADPH → (S)-3-hydroxybutanoyl-CoA(4-) + NADP+  (cytosol)
   Genes: 592010.4.peg.1370

3. (S,S)-Butane-2,3-diol:NAD+ oxidoreductase, EC 1.1.1.76
   (S,S)-2,3-Butanediol + NAD+ ⇌ (S)-Acetoin + H+ + NADH  (cytosol)
   Genes: 592010.4.peg.2475

Genes: 592010.4.peg.2475, 592010.4.peg.1370